Cardiolipin Biosynthesis CL(i-12:0/a-13:0/16:0/i-19:0) (PW356282)

Organism: Homo sapiens
Category: Metabolic

Summary:
Cardiolipin (CL) is an important component of the inner mitochondrial membrane where it constitutes about 20% of the total lipid composition. It is essential for the optimal function of numerous enzymes that are involved in mitochondrial energy metabolism (Wikipedia). Cardiolipin biosynthesis occurs mainly in the mitochondria, but there also exists an alternative synthesis route for CDP-diacylglycerol that takes place in the endoplasmic reticulum. This second route may supplement this pathway. All membrane-localized enzymes are coloured dark green in the image. First, dihydroxyacetone phosphate (or glycerone phosphate) from glycolysis is used by the cytosolic enzyme glycerol-3-phosphate dehydrogenase [NAD(+)] to synthesize sn-glycerol 3-phosphate. Second, the mitochondrial outer membrane enzyme glycerol-3-phosphate acyltransferase esterifies an acyl-group to the sn-1 position of sn-glycerol 3-phosphate to form 1-acyl-sn-glycerol 3-phosphate (lysophosphatidic acid or LPA). Third, the enzyme 1-acyl-sn-glycerol-3-phosphate acyltransferase converts LPA into phosphatidic acid (PA or 1,2-diacyl-sn-glycerol 3-phosphate) by esterifying an acyl-group to the sn-2 position of the glycerol backbone. PA is then transferred to the inner mitochondrial membrane to continue cardiolipin synthesis. Fourth, magnesium-dependent phosphatidate cytidylyltransferase catalyzes the conversion of PA into CDP-diacylglycerol. Fifth, CDP-diacylglycerol--glycerol-3-phosphate 3-phosphatidyltransferase synthesizes phosphatidylglycerophosphate (PGP). Sixth, phosphatidylglycerophosphatase and protein-tyrosine phosphatase dephosphorylates PGP to form phosphatidylglycerol (PG). Last, cardiolipin synthase catalyzes the synthesis of cardiolipin by transferring a phosphatidyl group from a second CDP-diacylglycerol to PG. It requires a divalent metal cation cofactor.

Reactions among these elements:
1. Dihydroxyacetone phosphate + NADH => Glycerol 3-phosphate + NAD; catalysed by Glycerol-3-phosphate dehydrogenase [NAD(+)], cytoplasmic (GPD1)
2. Isododecanoyl-CoA + Glycerol 3-phosphate => Coenzyme A + LysoPA(i-12:0/0:0); catalysed by Glycerol-3-phosphate acyltransferase (GPAM)
3. LysoPA(i-12:0/0:0) + Anteisotridecanoyl-CoA => PA(i-12:0/a-13:0) + Coenzyme A; catalysed by 1-Acyl-sn-glycerol-3-phosphate acyltransferase epsilon (AGPAT5)
4. Cytidine triphosphate + PA(i-12:0/a-13:0) => Pyrophosphate + CDP-DG(i-12:0/a-13:0); catalysed by Phosphatidate cytidylyltransferase 2 (CDS2)
5. CDP-DG(i-12:0/a-13:0) + Glycerol 3-phosphate => PGP(i-12:0/a-13:0) + Cytidine monophosphate; catalysed by CDP-diacylglycerol--glycerol-3-phosphate 3-phosphatidyltransferase, mitochondrial (PGS1)

Proteins:
Glycerol-3-phosphate dehydrogenase [NAD(+)], cytoplasmic (GPD1, P21695); 1-Acyl-sn-glycerol-3-phosphate acyltransferase epsilon (AGPAT5, Q9NUQ2); Phosphatidate cytidylyltransferase 2 (CDS2, O95674); CDP-diacylglycerol--glycerol-3-phosphate 3-phosphatidyltransferase, mitochondrial (PGS1, Q32NB8); Phosphatidylglycerophosphatase and protein-tyrosine phosphatase 1 (PTPMT1, Q8WUK0); Cardiolipin synthase (CRLS1, Q9UJA2); Glycerol-3-phosphate acyltransferase

Genes in the diagram:
GPAM

Metabolites:
Anteisotridecanoyl-CoA; CDP-DG(16:0/i-19:0); CDP-DG(i-12:0/a-13:0); Coenzyme A; Cytidine monophosphate; Cytidine triphosphate; Dihydroxyacetone phosphate; Glycerol 3-phosphate; Hydrogen Ion; Isododecanoyl-CoA; LysoPA(i-12:0/0:0); NAD; NADH; PA(i-12:0/a-13:0); PG(16:0/16:0); PGP(i-12:0/a-13:0); Phosphate; Pyrophosphate; Water

References:
PMID 16678169, PMID 21173190, PMID 22409430, PMID 18238778